One subsystem of Skeletal Muscle ['T1(81398)'] (ACabbia/tissueModels-distance), a genome-scale metabolic model of an organism or community that the file does not name: 13 reactions and 7 genes.
The model file names no subsystems; reactions are grouped by the subsystem or pathway that their identifiers have in BiGG, VMH, KEGG or MetaCyc, so a group may be only a fragment of its pathway.

reaction | equation | compartment | EC | gene rule | PMID
Beta oxidation of long chain fatty acid | icosanoyl-CoA + coenzyme A(4-) + H2O + NAD(1-) + dioxygen -> acetyl-CoA(4-) + hydrogen peroxide + H+ + NADH(2-) + stearoyl-CoA(4-) | peroxisome | - | (HGNC:10606 and HGNC:119 and (HGNC:3247 or HGNC:5213)) or (HGNC:119 and (HGNC:3247 or HGNC:5213) and HGNC:82) | -
Beta oxidation of long chain fatty acid | coenzyme A(4-) + H2O + NAD(1-) + dioxygen + stearoyl-CoA(4-) -> acetyl-CoA(4-) + hydrogen peroxide + H+ + NADH(2-) + palmitoyl-CoA(4-) | peroxisome | - | (HGNC:10606 and HGNC:119 and (HGNC:3247 or HGNC:5213)) or (HGNC:119 and (HGNC:3247 or HGNC:5213) and HGNC:82) | -
Beta oxidation of long chain fatty acid | (7Z,10Z,13Z,16Z)-docosatetraenoyl-CoA(4-) + coenzyme A(4-) + H2O + NAD(1-) + dioxygen -> acetyl-CoA(4-) + arachidonoyl-CoA(4-) + hydrogen peroxide + H+ + NADH(2-) | peroxisome | - | (HGNC:10606 and HGNC:119 and (HGNC:3247 or HGNC:5213)) or (HGNC:119 and (HGNC:3247 or HGNC:5213) and HGNC:82) | -
Beta oxidation of long chain fatty acid | coenzyme A(4-) + H2O + NAD(1-) + dioxygen + (6Z,9Z,12Z,15Z,18Z)-tetracosapentaenoyl-CoA -> acetyl-CoA(4-) + (7Z,10Z,13Z,16Z,19Z)-docosapentaenoyl-CoA(4-) + hydrogen peroxide + H+ + NADH(2-) | peroxisome | - | (HGNC:10606 and HGNC:119 and (HGNC:3247 or HGNC:5213)) or (HGNC:119 and (HGNC:3247 or HGNC:5213) and HGNC:82) | -
Beta oxidation of long chain fatty acid | coenzyme A(4-) + H2O + NAD(1-) + dioxygen + (6Z,9Z,12Z,15Z,18Z)-tetracosapentaenoyl-CoA(4-) -> acetyl-CoA(4-) + docosa-4,7,10,13,16-pentaenoyl coenzyme A + hydrogen peroxide + H+ + NADH(2-) | peroxisome | - | (HGNC:10606 and HGNC:119 and (HGNC:3247 or HGNC:5213)) or (HGNC:119 and (HGNC:3247 or HGNC:5213) and HGNC:82) | -
Beta oxidation of long chain fatty acid | 2 coenzyme A(4-) + docosa-4,7,10,13,16-pentaenoyl coenzyme A + 2 H2O + 2 NAD(1-) -> 2 acetyl-CoA(4-) + 2 H+ + gamma-linolenoyl-CoA(4-) + 2 NADH(2-) | peroxisome | - | (HGNC:119 and HGNC:3247 and HGNC:82) or (HGNC:119 and HGNC:5213 and HGNC:82) | -
Beta oxidation of long chain fatty acid | 5 coenzyme A(4-) + 5 H2O + gamma-linolenoyl-CoA(4-) + 5 NAD(1-) + 2 dioxygen -> 5 acetyl-CoA(4-) + 2 hydrogen peroxide + 5 H+ + 5 NADH(2-) + octanoyl-CoA(4-) | peroxisome | - | (HGNC:119 and HGNC:3247 and HGNC:82) or (HGNC:119 and HGNC:5213 and HGNC:82) | -
Beta oxidation of long chain fatty acid | coenzyme A(4-) + docosa-4,7,10,13,16-pentaenoyl coenzyme A + H2O + NAD(1-) + dioxygen -> acetyl-CoA(4-) + hydrogen peroxide + H+ + NADH(2-) + (5Z,8Z,11Z,14Z,17Z)-icosapentaenoyl-CoA(4-) | peroxisome | - | (HGNC:119 and HGNC:3247 and HGNC:82) or (HGNC:119 and HGNC:5213 and HGNC:82) | -
Beta oxidation of long chain fatty acid | coenzyme A(4-) + H2O + NAD(1-) + (5Z,8Z,11Z,14Z,17Z)-icosapentaenoyl-CoA(4-) -> acetyl-CoA(4-) + H+ + NADH(2-) + (6Z,9Z,12Z,15Z)-octadecatetraenoyl-CoA(4-) | peroxisome | - | (HGNC:119 and HGNC:3247 and HGNC:82) or (HGNC:119 and HGNC:5213 and HGNC:82) | -
Beta oxidation of long chain fatty acid | coenzyme A(4-) + H2O + NAD(1-) + dioxygen + (6Z,9Z,12Z,15Z,18Z,21Z)-tetracosahexaenoyl-CoA(4-) -> acetyl-CoA(4-) + docosahexaenoyl-CoA(4-) + hydrogen peroxide + H+ + NADH(2-) | peroxisome | - | (HGNC:10606 and HGNC:119 and (HGNC:3247 or HGNC:5213)) or (HGNC:119 and (HGNC:3247 or HGNC:5213) and HGNC:82) | -
Beta oxidation of long chain fatty acid | docosahexaenoyl-CoA(4-) + coenzyme A(4-) + FAD + H2O + NAD(1-) + NADPH(4-) -> acetyl-CoA(4-) + FADH2(2-) + NADH(2-) + NADP(3-) + (5Z,8Z,11Z,14Z,17Z)-icosapentaenoyl-CoA(4-) | peroxisome | - | (HGNC:10606 and HGNC:119 and HGNC:2754 and (HGNC:3247 or HGNC:5213)) or (HGNC:119 and HGNC:2754 and (HGNC:3247 or HGNC:5213) and HGNC:82) | -
Beta oxidation of long chain fatty acid | coenzyme A(4-) + H2O + hexacosanoyl-CoA(4-) + NAD(1-) + dioxygen -> acetyl-CoA(4-) + hydrogen peroxide + H+ + NADH(2-) + tetracosanoyl-CoA(4-) | peroxisome | - | (HGNC:10606 and HGNC:119 and (HGNC:3247 or HGNC:5213)) or (HGNC:119 and (HGNC:3247 or HGNC:5213) and HGNC:82) | -
Phytanoyl-CoA dioxygenase, peroxisomal | 2-oxoglutarate(2-) + dioxygen + phytanoyl-CoA(4-) -> CO2 + 2-hydroxyphytanoyl-CoA(4-) + succinate(2-) | peroxisome | 1.14.11.18 | HGNC:8940 | -

Genes: HGNC:10606, HGNC:119, HGNC:3247, HGNC:5213, HGNC:82, HGNC:2754, HGNC:8940

Subsystem: Fatty acid oxidation, peroxisome